One subsystem of Lactobacillus jensenii 1153 (Tjmoutinho/Lactobacillus), a genome-scale metabolic model of Lactobacillus jensenii 1153: 16 reactions and 21 genes.
The model file names no subsystems; reactions are grouped by the subsystem or pathway that their identifiers have in BiGG, VMH, KEGG or MetaCyc, so a group may be only a fragment of its pathway.

- Oxaloacetate + ITP ⇌ CO2 + Phosphoenolpyruvate + IDP in the cytosol. ITP:oxaloacetate carboxy-lyase (adding ITP; phosphoenolpyruvate-forming) (EC 4.1.1.32), encoded by 440497_._10_._peg_._973.
- ATP + Pyruvate ⇌ ADP + Phosphoenolpyruvate + H+ in the cytosol. ATP:pyruvate 2-O-phosphotransferase (EC 2.7.1.40), encoded by 440497_._10_._peg_._532.
- 2-Phospho-D-glycerate ⇌ H2O + Phosphoenolpyruvate in the cytosol. 2-phospho-D-glycerate hydro-lyase (phosphoenolpyruvate-forming) (EC 4.2.1.11), encoded by 440497_._10_._peg_._1210 or 440497_._10_._peg_._1211.
- H2O + Salicin-6P → beta-D-Glucose 6-phosphate + Saligenin in the cytosol. Salicin 6-phosphate glucohydrolase (EC 3.2.1.86), encoded by (440497_._10_._peg_._1062 or 440497_._10_._peg_._1492 or 440497_._10_._peg_._187 or 440497_._10_._peg_._462) or (440497_._10_._peg_._1062 or 440497_._10_._peg_._1492 or 440497_._10_._peg_._187 or 440497_._10_._peg_._462).
- beta-D-Glucose 6-phosphate ⇌ D-fructose-6-phosphate in the cytosol. beta-D-Glucose 6-phosphate ketol-isomerase (EC 5.3.1.9), encoded by 440497_._10_._peg_._651.
- D-glucose-6-phosphate ⇌ beta-D-Glucose 6-phosphate in the cytosol. alpha-D-Glucose 6-phosphate ketol-isomerase (EC 5.1.3.15, 5.3.1.9), encoded by 440497_._10_._peg_._651.
- NAD + Phosphate + Glyceraldehyde3-phosphate ⇌ NADH + H+ + 1,3-Bisphospho-D-glycerate in the cytosol. D-Glyceraldehyde-3-phosphate:NAD+ oxidoreductase(phosphorylating) (EC 1.2.1.12, 1.2.1.59), encoded by 440497_._10_._peg_._1207.
- ATP + 3-Phosphoglycerate ⇌ ADP + 1,3-Bisphospho-D-glycerate in the cytosol. ATP:3-phospho-D-glycerate 1-phosphotransferase (EC 2.7.2.3), encoded by 440497_._10_._peg_._1208.
- Oxaloacetate + GTP → CO2 + GDP + Phosphoenolpyruvate in the cytosol. GTP:oxaloacetate carboxy-lyase (adding GTP;phosphoenolpyruvate-forming) (EC 4.1.1.32), encoded by 440497_._10_._peg_._973.
- NAD + L-Lactate ⇌ NADH + Pyruvate + H+ in the cytosol. (S)-Lactate:NAD+ oxidoreductase (EC 1.1.1.27), encoded by 440497_._10_._peg_._1038 or 440497_._10_._peg_._1038.
- Glyceraldehyde3-phosphate ⇌ Glycerone-phosphate in the cytosol. D-glyceraldehyde-3-phosphate aldose-ketose-isomerase (EC 5.3.1.1), encoded by 440497_._10_._peg_._1209.
- H2O + Arbutin-6P → Quinol + beta-D-Glucose 6-phosphate in the cytosol. Arbutin 6-phosphate glucohydrolase (EC 3.2.1.86), encoded by (440497_._10_._peg_._1062 or 440497_._10_._peg_._1492 or 440497_._10_._peg_._187 or 440497_._10_._peg_._462) or (440497_._10_._peg_._1062 or 440497_._10_._peg_._1492 or 440497_._10_._peg_._187 or 440497_._10_._peg_._462).
- 2-Phospho-D-glycerate ⇌ 3-Phosphoglycerate in the cytosol. 2-Phospho-D-glycerate 2,3-phosphomutase (EC 5.4.2.1, 5.4.2.11, 5.4.2.12), encoded by 440497_._10_._peg_._1451 or 440497_._10_._peg_._723.
- NAD + Ethanol ⇌ NADH + H+ + Acetaldehyde in the cytosol. Ethanol:NAD+ oxidoreductase (EC 1.1.1.1, 1.1.1.71), encoded by (440497_._10_._peg_._1475 or 440497_._10_._peg_._1571 or 440497_._10_._peg_._1573) or (440497_._10_._peg_._1475 or 440497_._10_._peg_._1571 or 440497_._10_._peg_._1573).
- Glucose-1-phosphate ⇌ D-glucose-6-phosphate in the cytosol. alpha-D-Glucose 1-phosphate 1,6-phosphomutase (EC 5.4.2.2, 5.4.2.5), encoded by 440497_._10_._peg_._1195 or 440497_._10_._peg_._883.
- D-Glucose ⇌ beta-D-Glucose in the cytosol. D-glucose 1-epimerase (EC 5.1.3.3), encoded by 440497_._10_._peg_._1155.

Genes: 440497_._10_._peg_._973, 440497_._10_._peg_._532, 440497_._10_._peg_._1062, 440497_._10_._peg_._1492, 440497_._10_._peg_._187, 440497_._10_._peg_._462, 440497_._10_._peg_._1207, 440497_._10_._peg_._651, 440497_._10_._peg_._1038, 440497_._10_._peg_._1209, 440497_._10_._peg_._1208, 440497_._10_._peg_._1451, 440497_._10_._peg_._723, 440497_._10_._peg_._1475, 440497_._10_._peg_._1571, 440497_._10_._peg_._1573, 440497_._10_._peg_._1210, 440497_._10_._peg_._1211, 440497_._10_._peg_._1195, 440497_._10_._peg_._883, 440497_._10_._peg_._1155

Subsystem: Glycolysis / Gluconeogenesis